One subsystem of Path2Models BMID000000142019, a genome-scale metabolic model of Deferribacter desulfuricans (strain DSM 14783 / JCM 11476 / NBRC 101012 / SSM1): 20 reactions and 32 genes.
The model assigns no subsystems; reactions are grouped by the KEGG pathway of their KEGG reaction, so a group may be only a fragment of its pathway. Arrows are two-way because the pipeline did not curate directions.

reaction | equation | compartment | EC | gene rule | PMID
Butanoyl-CoA:oxygen 2-oxidoreductase | H(+) + crotonoyl-CoA(4-) + FADH2 <-> H(+) + butanoyl-CoA + FAD | intracellular | 1.3.3.6, 1.3.8.1, 1.3.8.7, 1.3.99.-, 1.3.99.2, 1.3.99.3 | DEFDS_1834 | -
Butanoyl-CoA:(acceptor) 2,3-oxidoreductase | H(+) + NADH(2-) + crotonoyl-CoA(4-) <-> butanoyl-CoA + NAD(+) | intracellular | 1.3.1.44, 1.3.8.1, 1.3.99.2 | DEFDS_1834 | -
butanoyl-CoA:phosphate butanoyltransferase | CoA + butanoyl phosphate(2-) <-> butanoyl-CoA + phosphate | intracellular | 2.3.1.19 | DEFDS_1240 or MetaCyc_GJ90_1233_MONOMER | -
butanal:NADP+ oxidoreductase (CoA-acylating) | H(+) + butanoyl-CoA + NADPH <-> butanal + CoA + NADP(+) | intracellular | 1.2.1.10, 1.2.1.57 | - | -
R03545 | H(+) + butanal + NADPH <-> butan-1-ol + NADP(+) | intracellular | 1.1.1.- | - | -
R03544 | H(+) + NADH(2-) + butanal <-> butan-1-ol + NAD(+) | intracellular | 1.1.1.- | - | -
(S)-3-Hydroxybutanoyl-CoA:NAD+ oxidoreductase | H(+) + NADH(2-) + acetoacetyl-CoA(4-) <-> (S)-3-hydroxybutanoyl-CoA(4-) + NAD(+) | intracellular | 1.1.1.157, 1.1.1.211, 1.1.1.35 | DEFDS_1467 or DEFDS_1836 | -
(S)-3-Hydroxybutanoyl-CoA:NADP+ oxidoreductase | H(+) + acetoacetyl-CoA(4-) + NADPH <-> (S)-3-hydroxybutanoyl-CoA(4-) + NADP(+) | intracellular | 1.1.1.157, 1.1.1.35 | DEFDS_1836 or DEFDS_1467 | -
(S)-3-Hydroxybutanoyl-CoA hydro-lyase | H2O + crotonoyl-CoA(4-) <-> (S)-3-hydroxybutanoyl-CoA(4-) | intracellular | 4.2.1.-, 4.2.1.116, 4.2.1.17, 4.2.1.55 | DEFDS_1835 or MetaCyc_GJ90_327_MONOMER or MetaCyc_GJ90_328_MONOMER or MetaCyc_GJ90_2071_MONOMER or MetaCyc_GJ90_2073_MONOMER | -
butanoyl-CoA:NADP+ 2,3-oxidoreductase | H(+) + crotonoyl-CoA(4-) + NADPH <-> butanoyl-CoA + NADP(+) | intracellular | 1.3.1.86 | MetaCyc_GJ90_1828_MONOMER | -
Butanoyl-CoA:acetate CoA-transferase | acetyl-CoA(4-) + butyrate <-> butanoyl-CoA + acetate | intracellular | 2.8.3.8 | MetaCyc_GJ90_1914_MONOMER | -
succinyl-CoA:acetoacetate CoA-transferase | acetoacetate + succinyl-CoA(5-) <-> acetoacetyl-CoA(4-) + succinate(2-) | intracellular | 2.8.3.5 | DEFDS_1919 | -
Acetyl-CoA:acetyl-CoA C-acetyltransferase | CoA + acetoacetyl-CoA(4-) <-> 2 acetyl-CoA(4-) | intracellular | 2.3.1.16, 2.3.1.9 | DEFDS_1837 or DEFDS_1929 | -
Acetyl-CoA:formate C-acetyltransferase | CoA + pyruvate <-> acetyl-CoA(4-) + formate | intracellular | 1.97.1.4, 2.3.1.54 | DEFDS_2103 or DEFDS_1513 or MetaCyc_GJ90_2098_MONOMER | -
pyruvate:ferredoxin 2-oxidoreductase (CoA-acetylating) | H(+) + CO(2) + reduced ferredoxin + acetyl-CoA(4-) <-> CoA + oxidized ferredoxin + pyruvate | intracellular | 1.2.7.-, 1.2.7.1 | DEFDS_0568 or DEFDS_1513 or DEFDS_2103 or MetaCyc_GJ90_554_MONOMER | -
pyruvate:pyruvate acetaldehydetransferase (decarboxylating) | H(+) + 2 pyruvate <-> CO(2) + 2-acetyllactate | intracellular | 2.2.1.6, 4.1.3.18 | DEFDS_1666 or DEFDS_1667 or MetaCyc_GJ90_1654_MONOMER or MetaCyc_GJ90_1655_MONOMER | -
Succinate:ubiquinone oxidoreductase | succinate(2-) + Ubiquinone <-> Ubiquinol + fumarate(2-) | intracellular | 1.3.5.1 | DEFDS_0685 or DEFDS_0686 or DEFDS_0687 or DEFDS_0688 | -
(3R)-3-Hydroxybutanoyl-CoA hydro-lyase | H2O + crotonoyl-CoA(4-) <-> (R)-3-hydroxybutanoyl-CoA(4-) | intracellular | 1.1.1.36, 4.2.1.55 | DEFDS_1835 or MetaCyc_GJ90_1829_MONOMER | -
ATP:butanoate 1-phosphotransferase | ATP + butyrate <-> butanoyl phosphate(2-) + ADP | intracellular | 2.7.2.7 | DEFDS_1241 or MetaCyc_GJ90_1234_MONOMER | -
R03937 | 4 H(+) + H2O + trans-glutaconyl-CoA <-> 3 H(+) + 2-Hydroxyglutaryl-CoA | intracellular | 4.2.1.- | MetaCyc_GJ90_1227_MONOMER | -

Genes: DEFDS_1834, DEFDS_1467, DEFDS_1836, DEFDS_1837, DEFDS_1929, DEFDS_1919, DEFDS_1666, DEFDS_1667, MetaCyc_GJ90_1654_MONOMER, MetaCyc_GJ90_1655_MONOMER, DEFDS_2103, DEFDS_1513, MetaCyc_GJ90_2098_MONOMER, DEFDS_1835, MetaCyc_GJ90_1829_MONOMER, DEFDS_1240, MetaCyc_GJ90_1233_MONOMER, DEFDS_1241, MetaCyc_GJ90_1234_MONOMER, MetaCyc_GJ90_327_MONOMER, MetaCyc_GJ90_328_MONOMER, MetaCyc_GJ90_2071_MONOMER, MetaCyc_GJ90_2073_MONOMER, DEFDS_0568, MetaCyc_GJ90_554_MONOMER, DEFDS_0685, DEFDS_0686, DEFDS_0687, DEFDS_0688, MetaCyc_GJ90_1828_MONOMER, MetaCyc_GJ90_1914_MONOMER, MetaCyc_GJ90_1227_MONOMER

Subsystem: Butanoate metabolism